Degradation of aromatic compounds - Penicillium digitatum
KEGG pathway pdp01220
Organism: Penicillium digitatum (Eukaryotes > Fungi > Ascomycetes > Eurotiomycetes)
Projected from a reference pathway through KEGG orthologs, so not all of it need apply to this organism.
Class: Pathway map

Reactions:
* Benzoate => 4-Hydroxybenzoate. Benzoate + [Reduced NADPH---hemoprotein reductase] + Oxygen <=> 4-Hydroxybenzoate + [Oxidized NADPH---hemoprotein reductase] + H2O (R01295, EC 1.14.14.92). Catalysed by benzoate 4-monooxygenase: PDIP_04680, PDIP_32830.
* Phenol => 4-Hydroxybenzoate. 4-Hydroxybenzoate <=> Phenol + CO2 (R01238, EC 4.1.1.61). Catalysed by flavin prenyltransferase: PDIP_44210.
* epsilon-Caprolactone => 6-Hydroxyhexanoic acid. epsilon-Caprolactone + H2O <=> 6-Hydroxyhexanoic acid (R03751, EC 3.1.1.17). Catalysed by gluconolactonase: PDIP_15110, PDIP_67450.
* 6-Hydroxyhexanoic acid => Adipate semialdehyde. 6-Hydroxyhexanoic acid + NADP+ <=> Adipate semialdehyde + NADPH + H+ (R05231, EC 1.1.1.2). Catalysed by alcohol dehydrogenase (NADP+): PDIP_08420, PDIP_40290, PDIP_42540, PDIP_56090, PDIP_74960.
* 1-Hydroxymethylnaphthalene => 1-Naphthaldehyde. 1-Hydroxymethylnaphthalene + NAD+ <=> 1-Naphthaldehyde + NADH + H+ (R06917, EC 1.1.1.1). Catalysed by S-(hydroxymethyl)glutathione dehydrogenase / alcohol dehydrogenase: PDIP_83260; alcohol dehydrogenase, propanol-preferring: PDIP_11190, PDIP_48210, PDIP_52740, PDIP_54040, PDIP_58230, PDIP_63660, PDIP_69940.
* (2-Naphthyl)methanol => 2-Naphthaldehyde. (2-Naphthyl)methanol + NAD+ <=> 2-Naphthaldehyde + NADH + H+ (R06927, EC 1.1.1.1). Catalysed by S-(hydroxymethyl)glutathione dehydrogenase / alcohol dehydrogenase: PDIP_83260; alcohol dehydrogenase, propanol-preferring: PDIP_11190, PDIP_48210, PDIP_52740, PDIP_54040, PDIP_58230, PDIP_63660, PDIP_69940.
